A KEGG organism pathway
Organism: Cedecea neteri ND14a (Prokaryotes > Bacteria > Enterobacteria > Cedecea)
Genes are placed on KEGG's reference pathway by orthology. The organism may not use every step.

[Reaction sequence 1 (genes listed for only part of it)]
(1) Triacylglycerol => 1,2-Diacyl-sn-glycerol. Triacylglycerol + H2O <=> 1,2-Diacyl-sn-glycerol + Fatty acid (R02250, EC 3.1.1.3). Catalysed by triacylglycerol lipase: LH86_00140.
(2) 1,2-Diacyl-sn-glycerol => 1-Acylglycerol. 1,2-Diacyl-sn-glycerol + H2O <=> 1-Acylglycerol + Fatty acid (R02687, EC 3.1.1.3). Catalysed by triacylglycerol lipase: LH86_00140.
(3) 1-Acylglycerol => Glycerol. Reaction R01351. No gene is listed for this step.

[Further reactions]
sn-Glycerol 3-phosphate => 1-Acyl-sn-glycerol 3-phosphate. sn-Glycerol 3-phosphate + Acyl-CoA <=> 1-Acyl-sn-glycerol 3-phosphate + CoA (R00851, EC 2.3.1.15). Catalysed by glycerol-3-phosphate O-acyltransferase: LH86_06620.
1-Acyl-sn-glycerol 3-phosphate => Phosphatidate. Phosphatidate + CoA <=> 1-Acyl-sn-glycerol 3-phosphate + Acyl-CoA (R02241, EC 2.3.1.51). Catalysed by 1-acyl-sn-glycerol-3-phosphate acyltransferase: LH86_02135.
Glycerol => sn-Glycerol 3-phosphate. ATP + Glycerol <=> ADP + sn-Glycerol 3-phosphate (R00847, EC 2.7.1.30). Catalysed by glycerol kinase: glpK (LH86_05680).
Acyl phosphate + sn-Glycerol 3-phosphate => 1-Acyl-sn-glycerol 3-phosphate. Acyl phosphate + sn-Glycerol 3-phosphate <=> 1-Acyl-sn-glycerol 3-phosphate + Orthophosphate (R12241, EC 2.3.1.275). Catalysed by acyl phosphate:glycerol-3-phosphate acyltransferase: LH86_08370.
1,2-Diacyl-sn-glycerol => Phosphatidate. ATP + 1,2-Diacyl-sn-glycerol <=> ADP + Phosphatidate (R02240, EC 2.7.1.107). Catalysed by diacylglycerol kinase (ATP): LH86_06625.
Digalactosyl-diacylglycerol => 1,2-Diacyl-3-beta-D-galactosyl-sn-glycerol. Digalactosyl-diacylglycerol + H2O <=> 1,2-Diacyl-3-beta-D-galactosyl-sn-glycerol + D-Galactose (R04470, EC 3.2.1.22). Catalysed by alpha-galactosidase: LH86_13175.
D-Glyceraldehyde <=> D-Glycerate. D-Glyceraldehyde + NAD+ + H2O <=> D-Glycerate + NADH + H+ (R01752, EC 1.2.1.3). Catalysed by aldehyde dehydrogenase (NAD+): LH86_15290.
D-Glycerate => 2-Phospho-D-glycerate. D-Glycerate + ATP <=> 2-Phospho-D-glycerate + ADP (R08572, EC 2.7.1.165). Catalysed by glycerate 2-kinase: LH86_02945.
Acyl-[acyl-carrier protein] => Acyl phosphate. Acyl-[acyl-carrier protein] + Orthophosphate <=> Acyl phosphate + Acyl-carrier protein (R12240, EC 2.3.1.274). Catalysed by phosphate acyltransferase: LH86_13005.

Name of this pathway: Glycerolipid metabolism - Cedecea neteri ND14a
KEGG pathway cen00561
Class: Metabolism > Lipid metabolism
